S. cerevisiae genome-scale model (biosustain/cameo): NAD biosynthesis
Organism: Saccharomyces cerevisiae S288C
18 reactions and 15 genes.

1. NAD diphosphatase, peroxisomal (r898)
   NAD(+)_C21H27N7O14P2 => AMP_C10H14N5O7P + nicotinamide mononucleotide_C11H15N2O8P  (peroxisome)
   Genes: NPY1 [YGL067W]

2. Aspartate oxidase (U99_), EC 1.4.3.-
   L-aspartate_C4H7NO4 [cytoplasm] + FAD_C27H33N9O15P2 [mitochondrion] => iminoaspartate_C4H5NO4 [cytoplasm] + FADH2_C27H35N9O15P2 [mitochondrion]

3. Quinolate synthase (U100_), EC 1.4.3.16
   glycerone phosphate_C3H7O6P + iminoaspartate_C4H5NO4 => phosphate_H3O4P + quinolinate_C7H5NO4  (cytoplasm)

4. Purine-nucleoside phosphorylase (U103_), EC 2.4.2.1
   adenosine_C10H13N5O4 + phosphate_H3O4P <=> adenine_C5H5N5 + alpha-D-ribose 1-phosphate_C5H11O8P  (cytoplasm)

5. purine-nucleoside phosphorylase (r1049)
   alpha-D-ribose 1-phosphate_C5H11O8P + nicotinamide_C6H6N2O => N-Ribosylnicotinamide_C11H14N2O5 + phosphate_H3O4P  (cytoplasm)
   Genes: URH1 [YDR400W] and MEU1 [YLR017W] and PNP1 [YLR209C]

6. ribosylnicotinamide kinase (r1145)
   ATP_C10H16N5O13P3 + N-Ribosylnicotinamide_C11H14N2O5 => ADP_C10H15N5O10P2 + nicotinamide mononucleotide_C11H15N2O8P  (cytoplasm)
   Genes: NRK1 [YNL129W]

7. nicotinamide-nucleotide adenylyltransferase (r938)
   ATP_C10H16N5O13P3 + nicotinamide mononucleotide_C11H15N2O8P => NAD(+)_C21H27N7O14P2 + diphosphate_H4O7P2  (cytoplasm)
   Genes: NMA2 [YGR010W]

8. NADH kinase POS5, mitochondrial (POS5_1), EC 2.7.1.86
   ATP_C10H16N5O13P3 + NAD(+)_C21H27N7O14P2 => ADP_C10H15N5O10P2 + NADP(+)_C21H28N7O17P3  (cytoplasm)
   Genes: YEF1 [YEL041W] or UTR1 [YJR049C] or POS5 [YPL188W]

9. NADP phosphatase (U101_), EC 3.1.2.-
   NADP(+)_C21H28N7O17P3 => NAD(+)_C21H27N7O14P2 + phosphate_H3O4P  (cytoplasm)

10. NAD+ nucleosidase (U102_), EC 3.2.2.5
   NAD(+)_C21H27N7O14P2 => 5-deoxy-D-ribofuranos-5-yl-ADP_C15H23N5O14P2 + nicotinamide_C6H6N2O  (cytoplasm)

11. Nicotinamidase (PNC1_1), EC 3.5.1.19
   nicotinamide_C6H6N2O <=> NH3_H3N + nicotinate_C6H5NO2  (cytoplasm)
   Genes: PNC1 [YGL037C]

12. Glutamine-dependent NAD(+) synthetase (QNS1_1), EC 6.3.5.1
   ATP_C10H16N5O13P3 + NH3_H3N + deamido-NAD(+)_C21H26N6O15P2 => AMP_C10H14N5O7P + NAD(+)_C21H27N7O14P2 + diphosphate_H4O7P2  (cytoplasm)
   Genes: QNS1 [YHR074W]

13. Nicotinate phosphoribosyltransferase (NPT1_1), EC 2.4.2.11
   5-phospho-alpha-D-ribose 1-diphosphate_C5H13O14P3 + nicotinate_C6H5NO2 => diphosphate_H4O7P2 + nicotinate D-ribonucleotide_C11H14NO9P  (cytoplasm)
   Genes: NPT1 [YOR209C]

14. nicotinate-nucleotide adenylyltransferase (r1631)
   ATP_C10H16N5O13P3 + nicotinate D-ribonucleotide_C11H14NO9P => Deamino-NAD+_C21H26N6O15P2 + diphosphate_H4O7P2  (cytoplasm)
   Genes: NMA2 [YGR010W]

15. Nicotinamide-nucleotide adenylyltransferase 1 (YLR328W_1), EC 2.7.7.1
   ATP_C10H16N5O13P3 + nicotinate D-ribonucleotide_C11H14NO9P => deamido-NAD(+)_C21H26N6O15P2 + diphosphate_H4O7P2  (cytoplasm)
   Genes: NMA1 [YLR328W]

16. Nicotinamide N-methyltransferase (r949)
   S-adenosyl-L-methionine_C15H22N6O5S + nicotinamide_C6H6N2O => 1-Methylnicotinamide_C7H8N2O + S-adenosyl-L-homocysteine_C14H20N6O5S  (cytoplasm)
   Genes: NNT1 [YLR285W]

17. Purine-nucleoside phosphorylase (U104_), EC 2.4.2.1
   guanosine_C10H13N5O5 + phosphate_H3O4P <=> alpha-D-ribose 1-phosphate_C5H11O8P + guanine_C5H5N5O  (cytoplasm)

18. Nicotinate-nucleotide pyrophosphorylase [carboxylating] (QPT1_1), EC 2.4.2.19
   5-phospho-alpha-D-ribose 1-diphosphate_C5H13O14P3 + quinolinate_C7H5NO4 => CO2_CO2 + diphosphate_H4O7P2 + nicotinate D-ribonucleotide_C11H14NO9P  (cytoplasm)
   Genes: BNA6 [YFR047C]